One subsystem of GCA_900447045.1 (dienerlab/2026_strain_course), a genome-scale metabolic model of an organism or community that the file does not name: 3 reactions and 1 gene.

reaction | equation | compartment | EC | gene rule | PMID
S-Adenosyl-L-methionine:uroporphyrin-III C-methyltransferase | 2 S-Adenosyl-L-methionine + UroporphyrinogenIII ⇌ H+ + 2 S-Adenosyl-homocysteine + Precorrin 2 | cytosol | 2.1.1.107 | UAWH01000014_1_476 | -
S-adenosyl-L-methionine:uroporphyrinogen-III C-methyltransferase | S-Adenosyl-L-methionine + UroporphyrinogenIII ⇌ H+ + S-Adenosyl-homocysteine + Precorrin 1 | cytosol | 2.1.1.107 | UAWH01000014_1_476 | -
S-adenosyl-L-methionine:precorrin-1 C-methyltransferase | S-Adenosyl-L-methionine + Precorrin 1 ⇌ S-Adenosyl-homocysteine + Precorrin 2 | cytosol | 2.1.1.107 | UAWH01000014_1_476 | -

Subsystem: factor 430 biosynthesis